One subsystem of output_orthofinder_from_IAI1 (PaulineGHG/aucomana), a genome-scale metabolic model of an organism or community that the file does not name: 3 reactions and 1 gene.

1. pyruvate dehydrogenase (pyruvate oxidase), thiamin-dependent, FAD-binding
   pyruvate + H+ => acetaldehyde + CO2  (cytosol)
   Genes: UTI89_C0874

2. pyruvate dehydrogenase (pyruvate oxidase), thiamin-dependent, FAD-binding
   pyruvate + acetaldehyde + H+ => acetoin + CO2  (cytosol)
   Genes: UTI89_C0874

3. pyruvate dehydrogenase (pyruvate oxidase), thiamin-dependent, FAD-binding
   2 acetaldehyde => acetoin  (cytosol)
   Genes: UTI89_C0874

Subsystem: pyruvate fermentation to acetoin III